Transport, mitochondrial in an organism or community that the file does not name (part 1 of 2)
Subsystem of recon2 (opencobra/cobratoolbox), a genome-scale metabolic model of an organism or community that the file does not name. It holds 288 reactions and 32 genes.

- 4alpha-methylzymosterol + S-adenosyl-L-homocysteine + H+ ⇌ S-adenosyl-L-methionine + zymosterol in the endoplasmic reticulum. Biosynthesis of steroids Enzyme catalyzed, no gene assigned.
- 10-formyltetrahydrofolate-[Glu](5) [mitochondrion] → 10-formyltetrahydrofolate-[Glu](5) [cytosol]. 5-glutamyl-10FTHF transport, mitochondrial, no gene assigned.
- 10-formyltetrahydrofolate-[Glu](6) [mitochondrion] → 10-formyltetrahydrofolate-[Glu](6) [cytosol]. 6-glutamyl-10FTHF transport, mitochondrial, no gene assigned.
- 10-formyltetrahydrofolate-[Glu](7) [mitochondrion] → 10-formyltetrahydrofolate-[Glu](7) [cytosol]. 7-glutamyl-10FTHF transport, mitochondrial, no gene assigned.
- 10-formyltetrahydrofolate(2-) [cytosol] ⇌ 10-formyltetrahydrofolate(2-) [mitochondrion]. 10-Formyltetrahydrofolate mitochondrial transport via diffusion, no gene assigned.
- 11-deoxycortisol [cytosol] ⇌ 11-deoxycortisol [mitochondrion]. 11-deoxycortisol intracellular transport, no gene assigned.
- 11-deoxycorticosterone [cytosol] ⇌ 11-deoxycorticosterone [mitochondrion]. 11-deoxycorticosterone intracellular transport, no gene assigned.
- 24R,25-Dihyoxyvitamin D2 [mitochondrion] → 24R,25-Dihyoxyvitamin D2 [cytosol]. 24,25-Dihydroxyvitamin D2 transport from mitochondria, no gene assigned.
- (24R)-24,25-dihydroxycalciol [mitochondrion] → (24R)-24,25-dihydroxycalciol [cytosol]. 24,25-Dihydroxyvitamin D3 transport from mitochondria, no gene assigned.
- 25-Hydroxyvitamin D2 [mitochondrion] → 25-Hydroxyvitamin D2 [cytosol]. 25-hydroxyvitamin D2 transport from mitochondria, no gene assigned.
- calcidiol [mitochondrion] → calcidiol [cytosol]. 25-hydroxyvitamin D3 transport from mitochondria, no gene assigned.
- (S)-3-aminoisobutyric acid [mitochondrion] → (S)-3-aminoisobutyric acid [cytosol]. 3-amino-isobutyrate transport, mitochondrial, no gene assigned.
- 3-methyl-2-oxobutanoate [cytosol] + H+ [cytosol] → 3-methyl-2-oxobutanoate [mitochondrion] + H+ [mitochondrion]. 3-methyl-2-oxobutanoate mitochondrial transport via proton symport, no gene assigned.
- 3-methyl-2-oxovalerate [cytosol] + H+ [cytosol] → 3-methyl-2-oxovalerate [mitochondrion] + H+ [mitochondrion]. 3-Methyl-2-oxopentanoate mitochondrial transport via proton symport, no gene assigned.
- gamma-aminobutyric acid [cytosol] ⇌ gamma-aminobutyric acid [mitochondrion]. 4-aminobutanoate mitochondrial transport via diffusion, no gene assigned.
- 4-methyl-2-oxopentanoate [cytosol] + H+ [cytosol] → 4-methyl-2-oxopentanoate [mitochondrion] + H+ [mitochondrion]. 4-methyl-2-oxopentanoate mitochondrial transport  via proton symport, no gene assigned.
- 4-methylpentanal [cytosol] ⇌ 4-methylpentanal [mitochondrion]. 4-methylpentanal transport (mitochondria), no gene assigned.
- pentaglutamyl folate (THF) [mitochondrion] → pentaglutamyl folate (THF) [cytosol]. 5-glutamyl-THF transport,m mitochondrial, no gene assigned.
- hexaglutamyl folate (DHF) [mitochondrion] → hexaglutamyl folate (DHF) [cytosol]. 6-glutamyl-DHF transport,m mitochondrial, no gene assigned.
- hexaglutamyl folate (THF) [mitochondrion] → hexaglutamyl folate (THF) [cytosol]. 6-glutamyl-THF transport,m mitochondrial, no gene assigned.
- heptaglutamyl folate (DHF) [mitochondrion] → heptaglutamyl folate (DHF) [cytosol]. 7-glutamyl-DHF transport,m mitochondrial, no gene assigned.
- heptaglutamyl folate (THF) [mitochondrion] → heptaglutamyl folate (THF) [cytosol]. 7-glutamyl-THF transport,m mitochondrial, no gene assigned.
- ammonioacetone [mitochondrion] → ammonioacetone [cytosol]. Aminoacetone transport (mitochondrial), no gene assigned.
- acetoacetate [cytosol] + H+ [cytosol] → acetoacetate [mitochondrion] + H+ [mitochondrion]. Acetoacetate mitochondrial transport via H+ symport, encoded by HGNC:10922.
- acetoacetate [cytosol] + pyruvate [mitochondrion] ⇌ acetoacetate [mitochondrion] + pyruvate [cytosol]. Active transport, no gene assigned.
- H+ [cytosol] + pyruvate [cytosol] → H+ [mitochondrion] + pyruvate [mitochondrion]. pyruvate mitochondrial transport via proton symport, encoded by HGNC:10922.
- acetaldehyde [mitochondrion] ⇌ acetaldehyde [cytosol]. acetaldehyde mitochondrial diffusion, no gene assigned.
- Acetone [cytosol] + H+ [cytosol] → Acetone [mitochondrion] + H+ [mitochondrion]. acetone mitochondrial transport via proton symport, encoded by HGNC:10922.
- Acetone [mitochondrion] ⇌ Acetone [extracellular space]. Free diffusion, no gene assigned.
- O-acetyl-L-carnitine [cytosol] → O-acetyl-L-carnitine [mitochondrion]. O-acetylcarnintine transport into mitochondria via diffusion, encoded by HGNC:1421.
- acetate [cytosol] + H+ [cytosol] ⇌ acetate [mitochondrion] + H+ [mitochondrion]. acetate mitochondrial transport via proton symport, no gene assigned.
- adenosine [cytosol] ⇌ adenosine [mitochondrion]. adenosine facilated transport in mitochondria, encoded by HGNC:11003.
- aldosterone [cytosol] ⇌ aldosterone [mitochondrion]. aldosterone intracellular transport, no gene assigned.
- S-adenosyl-L-homocysteine [mitochondrion] + S-adenosyl-L-methionine [cytosol] ⇌ S-adenosyl-L-homocysteine [cytosol] + S-adenosyl-L-methionine [mitochondrion]. S-Adenosyl-L-methionine reversible transport, mitochondrial, encoded by HGNC:20661.
- S-adenosyl-L-homocysteine [mitochondrion] ⇌ S-adenosyl-L-homocysteine [cytosol]. diffusion of S-Adenosyl-L-homocysteine, no gene assigned.
- S-adenosyl-L-methionine [cytosol] ⇌ S-adenosyl-L-methionine [mitochondrion]. diffusion of S-Adenosyl-L-methionine, no gene assigned.
- L-asparagine [cytosol] → L-asparagine [mitochondrion]. L-asparagine transport, mitochondrial, no gene assigned.
- beta-alanine [cytosol] ⇌ beta-alanine [mitochondrion]. Beta-alanine reversible mitochondrial transport (diffusion), no gene assigned.
- (R)-3-hydroxybutyrate [cytosol] + H+ [cytosol] ⇌ (R)-3-hydroxybutyrate [mitochondrion] + H+ [mitochondrion]. (R)-3-Hydroxybutanoate mitochondrial transport via H+ symport, no gene assigned.
- biotinate [cytosol] + H+ [cytosol] ⇌ biotinate [mitochondrion] + H+ [mitochondrion]. Biotin reversible transport via proton symport, mitochondria, encoded by HGNC:10922.
- butyrate [cytosol] + H+ [cytosol] ⇌ butyrate [mitochondrion] + H+ [mitochondrion]. Butyrate mitochondrial transport via proton symport, reversible, encoded by HGNC:10922.
- cob(II)alamin [cytosol] → cob(II)alamin [mitochondrion]. Cob(II)alamine transport, mitochondrial, encoded by HGNC:18871.
- CDP-diacylglycerol(2-) [cytosol] ⇌ CDP-diacylglycerol(2-) [mitochondrion]. intracellular transport, no gene assigned.
- choline [cytosol] ⇌ choline [mitochondrion]. choline transport via diffusion (cytosol to mitochondria), no gene assigned.
- cholesterol [lysosome] ⇌ cholesterol [mitochondrion]. cholesterol intracellular transport, encoded by HGNC:17579.
- cholesterol [endoplasmic reticulum] ⇌ cholesterol [mitochondrion]. cholesterol intracellular transport, no gene assigned.
- cholesterol [cytosol] ⇌ cholesterol [mitochondrion]. cholesterol intracellular transport, no gene assigned.
- CO2 [cytosol] ⇌ CO2 [mitochondrion]. CO2 transport (diffusion), mitochondrial, no gene assigned.
- coenzyme A(4-) [cytosol] ⇌ coenzyme A(4-) [mitochondrion]. CoA transporter, encoded by HGNC:10986.
- cortisol [cytosol] ⇌ cortisol [mitochondrion]. cortisol intracellular transport, no gene assigned.
- corticosterone [cytosol] ⇌ corticosterone [mitochondrion]. corticosterone intracellular transport, no gene assigned.
- hydrogen cyanide [cytosol] ⇌ hydrogen cyanide [mitochondrion]. Cyanide transport via diffusion (mitochondrial), no gene assigned.
- cytidine [cytosol] ⇌ cytidine [mitochondrion]. cytidine facilated transport in mitochondria, encoded by HGNC:11003.
- all trans Decaprenyl diphosphate [cytosol] ⇌ all trans Decaprenyl diphosphate [mitochondrion]. lipid, flip-flop intracellular transport, no gene assigned.
- 2'-deoxyguanosine [cytosol] ⇌ 2'-deoxyguanosine [mitochondrion]. deoyguanosine transport in mitochondria, no gene assigned.
- dihydrofolate(2-) [cytosol] ⇌ dihydrofolate(2-) [mitochondrion]. dihydrofolate reversible mitochondrial transport, no gene assigned.
- H+ [cytosol] + (R)-lactate [cytosol] ⇌ H+ [mitochondrion] + (R)-lactate [mitochondrion]. D-lactate transport, mitochondrial, encoded by HGNC:10922.
- N,N-dimethylglycine [cytosol] ⇌ N,N-dimethylglycine [mitochondrion]. dimethylglycine transport via diffusion (cytosol to mitochondria), no gene assigned.
- ATP(4-) [mitochondrion] + dATP(4-) [cytosol] → ATP(4-) [cytosol] + dATP(4-) [mitochondrion]. dATP transport via ATP antiport, encoded by HGNC:14409.
- ATP(4-) [cytosol] + H2O [cytosol] + phosphatidylcholine [mitochondrion] → ADP(3-) [cytosol] + H+ [cytosol] + phosphatidylcholine [cytosol] + phosphate [cytosol]. phosphatidylcholine flippase, encoded by HGNC:13542.
- ADP(3-) [cytosol] + ATP(4-) [mitochondrion] → ADP(3-) [mitochondrion] + ATP(4-) [cytosol]. ADP/ATP transporter, mitochondrial (EC 2.7.4.6), encoded by HGNC:10990 or HGNC:10991 or HGNC:10992.
- ADP(3-) [mitochondrion] + dADP(3-) [cytosol] → ADP(3-) [cytosol] + dADP(3-) [mitochondrion]. dADP transport via ADP antiport, encoded by HGNC:14409.
- dADP(3-) [mitochondrion] + dCDP(3-) [cytosol] → dADP(3-) [cytosol] + dCDP(3-) [mitochondrion]. dCDP transport via dADP antiport, no gene assigned.
- ATP(4-) [mitochondrion] + dADP(3-) [cytosol] → ATP(4-) [cytosol] + dADP(3-) [mitochondrion]. dADP transport via ATP antiport, encoded by HGNC:14409.
- ATP(4-) [cytosol] + H2O [cytosol] + phosphatidylethanolamine [cytosol] → ADP(3-) [cytosol] + H+ [cytosol] + phosphatidylethanolamine [mitochondrion] + phosphate [cytosol]. phosphatidylethanolamine flippase, encoded by HGNC:13531 or HGNC:13542.
- phosphatidylethanolamine [cytosol] ⇌ phosphatidylethanolamine [mitochondrion]. phosphatidylethanolamine scramblase, no gene assigned.
- ATP(4-) [cytosol] + H2O [cytosol] + phosphatidyl-L-serine(1-) [cytosol] → ADP(3-) [cytosol] + H+ [cytosol] + phosphate [cytosol] + phosphatidyl-L-serine(1-) [mitochondrion]. phosphatidylserine flippase, encoded by HGNC:13531 or HGNC:13542.
- dADP(3-) [mitochondrion] + dGDP(2-) [cytosol] → dADP(3-) [cytosol] + dGDP(2-) [mitochondrion]. dGDP transport via dADP antiport, no gene assigned.
- dADP(3-) [cytosol] + dUDP(3-) [mitochondrion] → dADP(3-) [mitochondrion] + dUDP(3-) [cytosol]. dADP transport via dUDP antiport, encoded by HGNC:14409.
- dADP(3-) [mitochondrion] + dUTP [cytosol] → dADP(3-) [cytosol] + dUTP [mitochondrion]. dUTP transport via dADP antiport, encoded by HGNC:14409.
- dADP(3-) [cytosol] + dTDP(3-) [mitochondrion] → dADP(3-) [mitochondrion] + dTDP(3-) [cytosol]. dADP transport via dTDP antiport, encoded by HGNC:14409.
- dADP(3-) [mitochondrion] + dTTP(4-) [cytosol] → dADP(3-) [cytosol] + dTTP(4-) [mitochondrion]. dTTP transport via dADP antiport, encoded by HGNC:14409.
- dADP(3-) [mitochondrion] + dCTP [cytosol] → dADP(3-) [cytosol] + dCTP [mitochondrion]. dCTP transport via dADP antiport, encoded by HGNC:14409.
- dADP(3-) [mitochondrion] + dGTP [cytosol] → dADP(3-) [cytosol] + dGTP [mitochondrion]. dGTP transport via dADP antiport, encoded by HGNC:14409.
- dADP(3-) [mitochondrion] + dATP(4-) [cytosol] → dADP(3-) [cytosol] + dATP(4-) [mitochondrion]. dATP transport via dADP antiport, encoded by HGNC:14409.
- ATP(4-) [mitochondrion] + dTDP(3-) [cytosol] → ATP(4-) [cytosol] + dTDP(3-) [mitochondrion]. dTDP transport via ATP antiport, encoded by HGNC:14409.
- dCDP(3-) [cytosol] + dTDP(3-) [mitochondrion] → dCDP(3-) [mitochondrion] + dTDP(3-) [cytosol]. dCDP transport via dTDP antiport, no gene assigned.
- dCDP(3-) [mitochondrion] + dGDP(2-) [cytosol] → dCDP(3-) [cytosol] + dGDP(2-) [mitochondrion]. dGDP transport via dCDP antiport, no gene assigned.
- dCDP(3-) [cytosol] + dUDP(3-) [mitochondrion] → dCDP(3-) [mitochondrion] + dUDP(3-) [cytosol]. dCDP transport via dUDP antiport, no gene assigned.
- dATP(4-) [cytosol] + dCDP(3-) [mitochondrion] → dATP(4-) [mitochondrion] + dCDP(3-) [cytosol]. dATP transport via dCDP antiport, encoded by HGNC:14409.
- ADP(3-) [mitochondrion] + dCDP(3-) [cytosol] → ADP(3-) [cytosol] + dCDP(3-) [mitochondrion]. dCDP transport via ADP antiport, encoded by HGNC:14409.
- dCDP(3-) [mitochondrion] + dUTP [cytosol] → dCDP(3-) [cytosol] + dUTP [mitochondrion]. dUTP transport via dCDP antiport, encoded by HGNC:14409.
- ATP(4-) [mitochondrion] + dCDP(3-) [cytosol] → ATP(4-) [cytosol] + dCDP(3-) [mitochondrion]. dCDP transport via ATP antiport, encoded by HGNC:14409.
- dCDP(3-) [mitochondrion] + dTTP(4-) [cytosol] → dCDP(3-) [cytosol] + dTTP(4-) [mitochondrion]. dTTP transport via dCDP antiport, encoded by HGNC:14409.
- dCDP(3-) [mitochondrion] + dCTP [cytosol] → dCDP(3-) [cytosol] + dCTP [mitochondrion]. dCTP transport via dCDP antiport, encoded by HGNC:14409.
- dCDP(3-) [mitochondrion] + dGTP [cytosol] → dCDP(3-) [cytosol] + dGTP [mitochondrion]. dGTP transport via dCDP antiport, encoded by HGNC:14409.
- ADP(3-) [mitochondrion] + dUDP(3-) [cytosol] → ADP(3-) [cytosol] + dUDP(3-) [mitochondrion]. dUDP transport via ADP antiport, encoded by HGNC:14409.
- dTDP(3-) [cytosol] + dUDP(3-) [mitochondrion] → dTDP(3-) [mitochondrion] + dUDP(3-) [cytosol]. dTDP transport via dUDP antiport, no gene assigned.
- dGDP(2-) [cytosol] + dTDP(3-) [mitochondrion] → dGDP(2-) [mitochondrion] + dTDP(3-) [cytosol]. dGDP transport via dTDP antiport, no gene assigned.
- dGDP(2-) [mitochondrion] + dUTP [cytosol] → dGDP(2-) [cytosol] + dUTP [mitochondrion]. dUTP transport via dGDP antiport, encoded by HGNC:14409.
- ATP(4-) [mitochondrion] + dGDP(2-) [cytosol] → ATP(4-) [cytosol] + dGDP(2-) [mitochondrion]. dGDP transport via ATP antiport, encoded by HGNC:14409.
- dGDP(2-) [mitochondrion] + dTTP(4-) [cytosol] → dGDP(2-) [cytosol] + dTTP(4-) [mitochondrion]. dTTP transport via dGDP antiport, encoded by HGNC:14409.
- dGDP(2-) [cytosol] + dUDP(3-) [mitochondrion] → dGDP(2-) [mitochondrion] + dUDP(3-) [cytosol]. dGDP transport via dUDP antiport, no gene assigned.
- dCTP [cytosol] + dGDP(2-) [mitochondrion] → dCTP [mitochondrion] + dGDP(2-) [cytosol]. dCTP transport via dGDP antiport, encoded by HGNC:14409.
- ADP(3-) [mitochondrion] + dGDP(2-) [cytosol] → ADP(3-) [cytosol] + dGDP(2-) [mitochondrion]. Mitochondrial Carrier (MC) TCDB:2.A.29.16.1, encoded by HGNC:14409.
- dGDP(2-) [mitochondrion] + dGTP [cytosol] → dGDP(2-) [cytosol] + dGTP [mitochondrion]. dGTP transport via dGDP antiport, encoded by HGNC:14409.
- dATP(4-) [cytosol] + dGDP(2-) [mitochondrion] → dATP(4-) [mitochondrion] + dGDP(2-) [cytosol]. dATP transport via dGDP antiport, encoded by HGNC:14409.
- ATP(4-) [mitochondrion] + dUDP(3-) [cytosol] → ATP(4-) [cytosol] + dUDP(3-) [mitochondrion]. dUDP transport via ATP antiport, encoded by HGNC:14409.
- dUDP(3-) [mitochondrion] + dUTP [cytosol] → dUDP(3-) [cytosol] + dUTP [mitochondrion]. dUTP transport via dUDP antiport, encoded by HGNC:14409.
- dTTP(4-) [cytosol] + dUDP(3-) [mitochondrion] → dTTP(4-) [mitochondrion] + dUDP(3-) [cytosol]. dTTP transport via dUDP antiport, encoded by HGNC:14409.
- dATP(4-) [cytosol] + dUDP(3-) [mitochondrion] → dATP(4-) [mitochondrion] + dUDP(3-) [cytosol]. dATP transport via dUDP antiport, encoded by HGNC:14409.
- dCTP [cytosol] + dUDP(3-) [mitochondrion] → dCTP [mitochondrion] + dUDP(3-) [cytosol]. dCTP transport via dUDP antiport, encoded by HGNC:14409.
- dGTP [cytosol] + dUDP(3-) [mitochondrion] → dGTP [mitochondrion] + dUDP(3-) [cytosol]. dGTP transport via dUDP antiport, encoded by HGNC:14409.
- ADP(3-) [mitochondrion] + dTDP(3-) [cytosol] → ADP(3-) [cytosol] + dTDP(3-) [mitochondrion]. dTDP transport via ADP antiport, encoded by HGNC:14409.
- dTDP(3-) [mitochondrion] + dUTP [cytosol] → dTDP(3-) [cytosol] + dUTP [mitochondrion]. dUTP transport via dTDP antiport, encoded by HGNC:14409.
- dTDP(3-) [mitochondrion] + dTTP(4-) [cytosol] → dTDP(3-) [cytosol] + dTTP(4-) [mitochondrion]. dTTP transport via dTDP antiport, encoded by HGNC:14409.
- dATP(4-) [cytosol] + dTDP(3-) [mitochondrion] → dATP(4-) [mitochondrion] + dTDP(3-) [cytosol]. dATP transport via dTDP antiport, encoded by HGNC:14409.
- dGTP [cytosol] + dTDP(3-) [mitochondrion] → dGTP [mitochondrion] + dTDP(3-) [cytosol]. dGTP transport via dTDP antiport, encoded by HGNC:14409.
- ADP(3-) [mitochondrion] + dATP(4-) [cytosol] → ADP(3-) [cytosol] + dATP(4-) [mitochondrion]. dATP transport via ADP antiport, encoded by HGNC:14409.
- ADP(3-) [mitochondrion] + dUTP [cytosol] → ADP(3-) [cytosol] + dUTP [mitochondrion]. dUTP transport via ADP antiport, encoded by HGNC:14409.
- ADP(3-) [mitochondrion] + dTTP(4-) [cytosol] → ADP(3-) [cytosol] + dTTP(4-) [mitochondrion]. dTTP transport via ADP antiport, encoded by HGNC:14409.
- ADP(3-) [mitochondrion] + dCTP [cytosol] → ADP(3-) [cytosol] + dCTP [mitochondrion]. dCTP transport via ADP antiport, encoded by HGNC:14409.
- ADP(3-) [mitochondrion] + dGTP [cytosol] → ADP(3-) [cytosol] + dGTP [mitochondrion]. dGTP transport via ADP antiport, encoded by HGNC:14409.
- ATP(4-) [mitochondrion] + dUTP [cytosol] → ATP(4-) [cytosol] + dUTP [mitochondrion]. dUTP transport via ATP antiport, encoded by HGNC:14409.
- ATP(4-) [mitochondrion] + dTTP(4-) [cytosol] → ATP(4-) [cytosol] + dTTP(4-) [mitochondrion]. dTTP transport via ATP antiport, encoded by HGNC:14409.
- ATP(4-) [mitochondrion] + dCTP [cytosol] → ATP(4-) [cytosol] + dCTP [mitochondrion]. dCTP transport via ATP antiport, encoded by HGNC:14409.
- ATP(4-) [mitochondrion] + dGTP [cytosol] → ATP(4-) [cytosol] + dGTP [mitochondrion]. dGTP transport via ATP antiport, encoded by HGNC:14409.
- formaldehyde [mitochondrion] ⇌ formaldehyde [cytosol]. formaldehyde transport via diffusion (mitochondrial), no gene assigned.
- iron(2+) [cytosol] + H+ [cytosol] → iron(2+) [mitochondrion] + H+ [mitochondrion]. iron (II) transport, no gene assigned.
- formate [mitochondrion] ⇌ formate [cytosol]. formate mitochondrial transport, no gene assigned.
- fumarate(2-) [cytosol] + hydrogensulfite [mitochondrion] ⇌ fumarate(2-) [mitochondrion] + hydrogensulfite [cytosol]. Fumarate:sulfite antiport, mitochondrial, encoded by HGNC:10980.
- fumarate(2-) [cytosol] + sulfate [mitochondrion] ⇌ fumarate(2-) [mitochondrion] + sulfate [cytosol]. Fumarate:sulfate antiport, mitochondrial, encoded by HGNC:10980.
- fumarate(2-) [cytosol] + phosphate [mitochondrion] ⇌ fumarate(2-) [mitochondrion] + phosphate [cytosol]. fumarate transport, mitochondrial, encoded by HGNC:10980.
- fumarate(2-) [cytosol] + thiosulfate(2-) [mitochondrion] ⇌ fumarate(2-) [mitochondrion] + thiosulfate(2-) [cytosol]. Fumarate:thiosulfate antiport, mitochondrial, encoded by HGNC:10980.
- fumarate(2-) [cytosol] + succinate(2-) [mitochondrion] ⇌ fumarate(2-) [mitochondrion] + succinate(2-) [cytosol]. Mitochondrial Carrier (MC) TCDB:2.A.29.2.2, no gene assigned.
- fumarate(2-) [cytosol] + (S)-malate(2-) [mitochondrion] ⇌ fumarate(2-) [mitochondrion] + (S)-malate(2-) [cytosol]. Mitochondrial Carrier (MC) TCDB:2.A.29.2.2, no gene assigned.
- 2-oxoglutarate(2-) [mitochondrion] + (S)-malate(2-) [cytosol] ⇌ 2-oxoglutarate(2-) [cytosol] + (S)-malate(2-) [mitochondrion]. alpha-ketoglutarate/malate transporter, encoded by HGNC:10980 or HGNC:10981.
- 2-oxoglutarate(2-) [cytosol] + succinate(2-) [mitochondrion] ⇌ 2-oxoglutarate(2-) [mitochondrion] + succinate(2-) [cytosol]. Mitochondrial Carrier (MC) TCDB:2.A.29.2.2, no gene assigned.
- 2-oxoglutarate(2-) [cytosol] + citrate(3-) [mitochondrion] ⇌ 2-oxoglutarate(2-) [mitochondrion] + citrate(3-) [cytosol]. Mitochondrial Carrier (MC) TCDB:2.A.29.7.2, encoded by HGNC:10979.
- cis-aconitate(3-) [mitochondrion] + 2-oxoglutarate(2-) [cytosol] ⇌ cis-aconitate(3-) [cytosol] + 2-oxoglutarate(2-) [mitochondrion]. Mitochondrial Carrier (MC) TCDB:2.A.29.7.2, encoded by HGNC:10979.
- cis-aconitate(3-) [cytosol] + citrate(3-) [mitochondrion] ⇌ cis-aconitate(3-) [mitochondrion] + citrate(3-) [cytosol]. Mitochondrial Carrier (MC) TCDB:2.A.29.7.2, encoded by HGNC:10979.
- cis-aconitate(3-) [cytosol] + isocitrate(3-) [mitochondrion] ⇌ cis-aconitate(3-) [mitochondrion] + isocitrate(3-) [cytosol]. Mitochondrial Carrier (MC) TCDB:2.A.29.7.2, encoded by HGNC:10979.
- cis-aconitate(3-) [mitochondrion] + succinate(2-) [cytosol] ⇌ cis-aconitate(3-) [cytosol] + succinate(2-) [mitochondrion]. Mitochondrial Carrier (MC) TCDB:2.A.29.7.2, encoded by HGNC:10979.
- cis-aconitate(3-) [mitochondrion] + (S)-malate(2-) [cytosol] ⇌ cis-aconitate(3-) [cytosol] + (S)-malate(2-) [mitochondrion]. Mitochondrial Carrier (MC) TCDB:2.A.29.7.2, encoded by HGNC:10979.
- cis-aconitate(3-) [mitochondrion] + oxalate(2-) [cytosol] ⇌ cis-aconitate(3-) [cytosol] + oxalate(2-) [mitochondrion]. Mitochondrial Carrier (MC) TCDB:2.A.29.7.2, encoded by HGNC:10979.
- cis-aconitate(3-) [cytosol] + 2-oxoglutarate(2-) [mitochondrion] + H+ [cytosol] → cis-aconitate(3-) [mitochondrion] + 2-oxoglutarate(2-) [cytosol] + H+ [mitochondrion]. Mitochondrial Carrier (MC) TCDB:2.A.29.7.2, encoded by HGNC:10979.
- cis-aconitate(3-) [mitochondrion] + phosphoenolpyruvate [cytosol] → cis-aconitate(3-) [cytosol] + phosphoenolpyruvate [mitochondrion]. Mitochondrial Carrier (MC) TCDB:2.A.29.7.2, encoded by HGNC:10979.
- cis-aconitate(3-) [cytosol] + H+ [cytosol] + succinate(2-) [mitochondrion] → cis-aconitate(3-) [mitochondrion] + H+ [mitochondrion] + succinate(2-) [cytosol]. Mitochondrial Carrier (MC) TCDB:2.A.29.7.2, encoded by HGNC:10979.
- phosphate [mitochondrion] + succinate(2-) [cytosol] ⇌ phosphate [cytosol] + succinate(2-) [mitochondrion]. succinate transport, mitochondrial, encoded by HGNC:10980.
- sulfate [mitochondrion] + succinate(2-) [cytosol] ⇌ sulfate [cytosol] + succinate(2-) [mitochondrion]. Mitochondrial Carrier (MC) TCDB:2.A.29.2.2, encoded by HGNC:10980.
- (S)-malate(2-) [cytosol] + sulfate [mitochondrion] ⇌ (S)-malate(2-) [mitochondrion] + sulfate [cytosol]. Malate:sulfate antiport, mitochondrial, encoded by HGNC:10980.
- citrate(3-) [cytosol] + (S)-malate(2-) [mitochondrion] ⇌ citrate(3-) [mitochondrion] + (S)-malate(2-) [cytosol]. citrate transport, mitochondrial, encoded by HGNC:10979.
- citrate(3-) [cytosol] + phosphoenolpyruvate [mitochondrion] ⇌ citrate(3-) [mitochondrion] + phosphoenolpyruvate [cytosol]. citrate transport, mitochondrial, encoded by HGNC:10979.
- citrate(3-) [cytosol] + succinate(2-) [mitochondrion] ⇌ citrate(3-) [mitochondrion] + succinate(2-) [cytosol]. Mitochondrial Carrier (MC) TCDB:2.A.29.7.2, encoded by HGNC:10979.
- citrate(3-) [cytosol] + isocitrate(3-) [mitochondrion] ⇌ citrate(3-) [mitochondrion] + isocitrate(3-) [cytosol]. Mitochondrial Carrier (MC) TCDB:2.A.29.7.2, encoded by HGNC:10979.
- citrate(3-) [mitochondrion] + oxalate(2-) [cytosol] ⇌ citrate(3-) [cytosol] + oxalate(2-) [mitochondrion]. Mitochondrial Carrier (MC) TCDB:2.A.29.7.2, encoded by HGNC:10979.